Tyrosine metabolism in Geobacillus sp. (strain Y412MC61)
Subsystem of Path2Models BMID000000141222, a genome-scale metabolic model of Geobacillus sp. (strain Y412MC61). It holds 27 reactions and 20 genes.
The model assigns no subsystems; reactions are grouped by the KEGG pathway of their KEGG reaction, so a group may be only a fragment of its pathway. Arrows are two-way because the pipeline did not curate directions.

1. 3-fumarylpyruvate fumarylhydrolase (MNXR14732_i), EC 3.7.1.-, 3.7.1.20, 3.7.1.5
   H2O + 3-fumarylpyruvate <=> H(+) + pyruvate + fumarate(2-)  (intracellular)
   Genes: GYMC61_2313
   KEGG R01085

2. L-tyrosine:pyruvate aminotransferase (MNXR18726_i), EC 2.6.1.58
   pyruvate + L-tyrosine zwitterion <=> 3-(4-hydroxyphenyl)pyruvate + L-alanine zwitterion  (intracellular)
   Genes: GYMC61_0482 or GYMC61_0507
   KEGG R09254

3. L-tyrosine:2-oxoglutarate aminotransferase (MNXR32524_i), EC 2.6.1.1, 2.6.1.5, 2.6.1.57, 2.6.1.9
   2-oxoglutarate + L-tyrosine zwitterion <=> 3-(4-hydroxyphenyl)pyruvate + L-glutamate  (intracellular)
   Genes: GYMC61_0507 or GYMC61_0482
   KEGG R00734

4. L-Tyrosine:NAD+ oxidoreductase (deaminating) (MNXR19033_i), EC 1.4.1.20
   H2O + L-tyrosine zwitterion + NAD(+) <=> H(+) + NADH(2-) + NH4(+) + 3-(4-hydroxyphenyl)pyruvate  (intracellular)
   Genes: GYMC61_2857
   KEGG R09830

5. L-Tyrosine:oxygen oxidoreductase (deaminating) (MNXR14134_i), EC 1.4.3.2
   H(+) + H2O + dioxygen + L-tyrosine zwitterion <=> H(+) + NH4(+) + 3-(4-hydroxyphenyl)pyruvate + hydrogen peroxide  (intracellular)
   Genes: GYMC61_0482 or GYMC61_0507
   KEGG R00729

6. L-Normetanephrine:oxygen oxidoreductase (deaminating) (copper-containing) (MNXR55694_i), EC 1.4.3.4
   H2O + dioxygen + L-Normetanephrine <=> NH4(+) + 3-methoxy-4-hydroxyphenylglycolaldehyde + hydrogen peroxide  (intracellular)
   Genes: GYMC61_1150
   KEGG R04893

7. L-Metanephrine:oxygen oxidoreductase (deaminating) (flavin-containing) (MNXR56292_i), EC 1.4.3.4
   H(+) + H2O + dioxygen + Metanephrine <=> H(+) + 3-methoxy-4-hydroxyphenylglycolaldehyde + hydrogen peroxide + methylammonium  (intracellular)
   Genes: GYMC61_1150
   KEGG R04894

8. 3-Methoxy-4-hydroxyphenylglycolaldehyde:NAD+ oxidoreductase (MNXR177_i), EC 1.2.1.3, 1.2.1.5
   2 H(+) + NADH(2-) + vanillylmandelate <=> 3-methoxy-4-hydroxyphenylglycolaldehyde + H2O + NAD(+)  (intracellular)
   Genes: MetaCyc_GI3L_3413_MONOMER
   KEGG R04891

9. 3,4-dihydroxyphenylethyleneglycol:NAD+ oxidoreductase (MNXR111_i), EC 1.1.1.1
   3,4-dihydroxyphenylethyleneglycol + NAD(+) <=> H(+) + NADH(2-) + 3,4-dihydroxymandelaldehyde  (intracellular)
   Genes: GYMC61_0742
   KEGG R04880

10. 4-[(1R)-2-Amino-1-hydroxyethyl]-1,2-benzenediol:oxygen oxidoreductase(deaminating)(flavin-containing) (MNXR54918_i), EC 1.4.3.4
   H(+) + H2O + dioxygen + noradrenaline <=> H(+) + NH4(+) + 3,4-dihydroxymandelaldehyde + hydrogen peroxide  (intracellular)
   Genes: GYMC61_1150
   KEGG R02532

11. 4-[(1R)-1-Hydroxy-2-(methylamino)ethyl]-1,2-benzenediol:oxygen oxidoreductase(deaminating)(flavin-containing) (MNXR54917_i), EC 1.4.3.4
   H2O + R-adrenaline + dioxygen <=> 3,4-dihydroxymandelaldehyde + hydrogen peroxide + methylammonium  (intracellular)
   Genes: GYMC61_1150
   KEGG R02919

12. 3,4-Dihydroxymandelaldehyde:NAD+ oxidoreductase (MNXR117_i), EC 1.2.1.3, 1.2.1.5
   H(+) + H(+) + NADH(2-) + 3,4-dihydroxymandelate <=> 3,4-dihydroxymandelaldehyde + H2O + NAD(+)  (intracellular)
   Genes: MetaCyc_GI3L_3413_MONOMER
   KEGG R04882

13. 4-hydroxyphenylacetate,NADH:oxygen oxidoreductase (3-hydroxylating) (MNXR10295_i), EC 1.14.14.9
   H2O + (3,4-dihydroxyphenyl)acetate + NAD(+) <=> H(+) + NADH(2-) + dioxygen + 4-hydroxyphenylacetate  (intracellular)
   Genes: GYMC61_3113
   KEGG R02698

14. 3-Hydroxyphenylacetate,NADH:oxygen oxidoreductase (3-hydroxylating) (MNXR15304_i), EC 1.14.14.9
   H2O + (3,4-dihydroxyphenyl)acetate + NAD(+) <=> H(+) + NADH(2-) + 3-hydroxyphenylacetate + dioxygen  (intracellular)
   Genes: GYMC61_3113
   KEGG R03299

15. 5-carboxymethyl-2-hydroxymuconic-semialdehyde:NAD+ oxidoreductase (MNXR56603_i), EC 1.1.1.312, 1.2.1.45, 1.2.1.60
   2 H(+) + NADH(2-) + (3E)-5-oxopent-3-ene-1,2,5-tricarboxylate <=> 5-Carboxymethyl-2-hydroxymuconic semialdehyde + H2O + NAD(+)  (intracellular)
   Genes: GYMC61_3107 or MetaCyc_GI3L_3221_MONOMER
   KEGG R04418

16. 3,4-Dihydroxyphenylacetate:oxygen 2,3-oxidoreductase (decyclizing) (MNXR56777_i), EC 1.13.11.15
   H(+) + 5-Carboxymethyl-2-hydroxymuconic semialdehyde <=> dioxygen + (3,4-dihydroxyphenyl)acetate  (intracellular)
   Genes: GYMC61_2301 or MetaCyc_GI3L_3226_MONOMER
   KEGG R03303

17. 3,4-Dihydroxyphenylacetaldehyde:NAD+ oxidoreductase (MNXR115_i), EC 1.2.1.29, 1.2.1.3, 1.2.1.5
   2 H(+) + NADH(2-) + (3,4-dihydroxyphenyl)acetate <=> 3,4-dihydroxyphenylacetaldehyde + H2O + NAD(+)  (intracellular)
   Genes: MetaCyc_GI3L_3413_MONOMER
   KEGG R03300

18. 4-(2-Aminoethyl)-1,2-benzenediol:oxygen oxidoreductase(deaminating)(flavin-containing) (MNXR222_i), EC 1.4.3.21, 1.4.3.4, 1.4.3.6, 1.4.9.2
   H2O + dopamine + dioxygen <=> 3,4-dihydroxyphenylacetaldehyde + NH4(+) + hydrogen peroxide  (intracellular)
   Genes: GYMC61_1150
   KEGG R04300

19. 3-Methoxytyramine:oxygen oxidoreductase (deaminating) (copper-containing) (MNXR179_i), EC 1.4.3.4
   H2O + 3-methoxytyramine + dioxygen <=> NH4(+) + hydrogen peroxide + (4-hydroxy-3-methoxyphenyl)acetaldehyde  (intracellular)
   Genes: GYMC61_1150
   KEGG R04890

20. Tyramine:oxygen oxidoreductase(deaminating)(flavin-containing) (MNXR5174_i), EC 1.4.3.21, 1.4.3.22, 1.4.3.4, 1.4.3.6, 1.4.9.2
   H2O + dioxygen + tyramine <=> NH4(+) + hydrogen peroxide + (4-hydroxyphenyl)acetaldehyde  (intracellular)
   Genes: GYMC61_1150
   KEGG R02382

21. Gentisate:oxygen 1,2-oxidoreductase (decyclizing) (MNXR7211_i), EC 1.13.11.4
   H(+) + 3-maleylpyruvate <=> dioxygen + 2,5-dihydroxybenzoate  (intracellular)
   Genes: GYMC61_2254 or GYMC61_2286 or GYMC61_2315
   KEGG R02656

22. 5-carboxymethyl-2-hydroxymuconic-semialdehyde:NADP+ oxidoreductase (MNXR59642_i), EC 1.1.1.312, 1.2.1.45
   H(+) + H(+) + (3E)-5-oxopent-3-ene-1,2,5-tricarboxylate + NADPH <=> 5-Carboxymethyl-2-hydroxymuconic semialdehyde + H2O + NADP(+)  (intracellular)
   Genes: GYMC61_3107
   KEGG R04419

23. 4-hydroxy-2-oxo-heptandioate succinate semialdehyde-lyase (pyruvate-forming) (MNXR59271_i), EC 4.1.2.-, 4.1.2.n4
   4-oxobutanoate + pyruvate <=> 4-hydroxy-2-ketopimelate  (intracellular)
   Genes: MetaCyc_GI3L_3225_MONOMER
   KEGG R01645, R01647

24. 5-Carboxymethyl-2-hydroxymuconate delta2,delta4-2-oxo,delta3-isomerase (MNXR41530_i), EC 5.3.3.10
   (3E)-5-oxopent-3-ene-1,2,5-tricarboxylate <=> 5-Carboxy-2-oxohept-3-enedioate  (intracellular)
   Genes: GYMC61_3108
   KEGG R04379

25. 5-oxopent-3-ene-1,2,5-tricarboxylate carboxy-lyase (MNXR41531_i), EC 4.1.1.68
   H(+) + 5-Carboxy-2-oxohept-3-enedioate <=> CO(2) + 2-oxohept-3-enedioate  (intracellular)
   Genes: GYMC61_3109 or GYMC61_3110
   KEGG R04380

26. R04134 (MNXR41433_i), EC 5.3.3.-
   2-oxohept-3-enedioate <=> 2-Oxohept-3-enedioate  (intracellular)
   Genes: GYMC61_3109 or GYMC61_3110
   KEGG R04134

27. R03943 (MNXR41372_i), EC 2.1.1.-
   H(+) + S-adenosyl-L-homocysteine + Hordenine <=> S-adenosyl-L-methionine + N-methyltyraminium  (intracellular)
   Genes: GYMC61_1235
   KEGG R03943